One subsystem of 867914.5 (emmamglass/PATHGENN), a genome-scale metabolic model of Staphylococcus aureus LAC: 9 reactions and 13 genes.
The model file names no subsystems; reactions are grouped by the subsystem or pathway that their identifiers have in BiGG, VMH, KEGG or MetaCyc, so a group may be only a fragment of its pathway.
Gene identifiers with a prefix, such as saui:AZ30_01245, appear to be sequence matches in KEGG and can belong to other species.

1. 2,3-cis-polyol(DPN) dehydrogenase (C3-5), EC 1.1.1.9
   Xylitol + NAD <=> D-Lyxulose + NADH + H+  (cytosol)
   Genes: saui:AZ30_01245 or sac:SACOL0235

2. CTP:D-ribitol-5-phosphate cytidylyltransferase, EC 2.7.7.40
   Ribitol 5-phosphate + CTP <=> CDP-ribitol + PPi  (cytosol)
   Genes: sau:SA0245 or sau:SA0241

3. 2,5-dioxopentanoate:NADP+ 5-oxidoreductase, EC 1.2.1.26, 1.2.1.3
   2,5-Dioxopentanoate + H2O + NADP <=> NADPH + 2-Oxoglutarate + 2 H+  (cytosol)
   Genes: sam:MW1861 or sau:SA1924 or sac:SACOL0154

4. D-Altronate:NAD+ 3-oxidoreductase, EC 1.1.1.58
   D-Altronate + NAD <=> D-Tagaturonate + NADH + H+  (cytosol)
   Genes: sbu:SpiBuddy_3010

5. GALU, EC 2.7.7.9
   UTP + Glucose-1-phosphate <=> PPi + UDP-glucose  (cytosol)
   Genes: sau:SA2288

6. D-Ribitol-5-phosphate:NADP+ 2-oxidoreductase, EC 1.1.1.137, 1.1.1.405
   NADP + Ribitol 5-phosphate <=> NADPH + H+ + D-Ribulose5-phosphate  (cytosol)
   Genes: sac:SACOL0237 or sam:MW0232

7. ATP:D-ribulose 5-phosphotransferase, EC 2.7.1.16
   alpha-D-Ribulose + ATP <=> ADP + H+ + D-Ribulose5-phosphate  (cytosol)
   Genes: sac:SACOL0598

8. ATP:L-ribulose 5-phosphotransferase, EC 2.7.1.16
   L-Ribulose + ATP <=> L-ribulose-5-phosphate + ADP + H+  (cytosol)
   Genes: sac:SACOL0598

9. Ribulose Phosphate 3 Epimerase, EC 5.-.-.-, 5.1.3.1, 5.1.3.22
   L-ribulose-5-phosphate <=> L-Xylulose 5-phosphate  (cytosol)
   Genes: src:M271_39285

Genes: saui:AZ30_01245, sac:SACOL0235, sau:SA0245, sau:SA0241, sam:MW1861, sau:SA1924, sac:SACOL0154, sbu:SpiBuddy_3010, src:M271_39285, sau:SA2288, sac:SACOL0237, sam:MW0232, sac:SACOL0598

Subsystem: Pentose and glucuronate interconversions